Methane metabolism - Streptococcus pneumoniae G54 (serotype 19F)
KEGG pathway spx00680
Organism: Streptococcus pneumoniae G54 (serotype 19F) (Prokaryotes > Bacteria > Bacilli > Streptococcus)
Projected from a reference pathway through KEGG orthologs, so not all of it need apply to this organism.
Class: Metabolism > Energy metabolism

Formaldehyde assimilation, ribulose monophosphate pathway (module M00345, partly present):
1) D-Ribulose 5-phosphate + Formaldehyde => D-arabino-Hex-3-ulose 6-phosphate. Reaction R05338. No gene is listed for this step.
2) D-arabino-Hex-3-ulose 6-phosphate => D-Fructose 6-phosphate. Reaction R05339. No gene is listed for this step.
3) D-Fructose 6-phosphate => D-Fructose 1,6-bisphosphate. ATP + D-Fructose 6-phosphate <=> ADP + D-Fructose 1,6-bisphosphate (R00756, EC 2.7.1.11). Catalysed by 6-phosphofructokinase 1: pfkA (SPG_0822).
4) D-Fructose 1,6-bisphosphate <=> D-Glyceraldehyde 3-phosphate. D-Fructose 1,6-bisphosphate <=> Glycerone phosphate + D-Glyceraldehyde 3-phosphate (R01068, EC 4.1.2.13). Catalysed by fructose-bisphosphate aldolase, class II: fba (SPG_0549).

Further reactions:
  Glycine => L-Serine. 5,10-Methylenetetrahydrofolate + Glycine + H2O <=> Tetrahydrofolate + L-Serine (R00945, EC 2.1.2.1). Catalysed by glycine hydroxymethyltransferase: glyA (SPG_0949).
  2-Phospho-D-glycerate <=> Phosphoenolpyruvate. 2-Phospho-D-glycerate <=> Phosphoenolpyruvate + H2O (R00658, EC 4.2.1.11). Catalysed by enolase 1/2/3: eno (SPG_1047).
  Phosphoenolpyruvate => Oxaloacetate. Orthophosphate + Oxaloacetate <=> H2O + Phosphoenolpyruvate + CO2 (R00345, EC 4.1.1.31). Catalysed by phosphoenolpyruvate carboxylase: ppc (SPG_0989).
  Acetate <=> Acetyl phosphate. ATP + Acetate <=> ADP + Acetyl phosphate (R00315, EC 2.7.2.1). Catalysed by acetate kinase: ackA (SPG_1958).
  Acetyl phosphate <=> Acetyl-CoA. Acetyl-CoA + Orthophosphate <=> CoA + Acetyl phosphate (R00230, EC 2.3.1.8). Catalysed by phosphate acetyltransferase: pta (SPG_1020).
  O-Phospho-L-serine => L-Serine. O-Phospho-L-serine + H2O <=> L-Serine + Orthophosphate (R00582, EC 3.1.3.3). Catalysed by phosphoserine phosphatase: SPG_1043.
  L-Serine => 5,10-Methylenetetrahydromethanopterin. L-Serine + 5,6,7,8-Tetrahydromethanopterin <=> 5,10-Methylenetetrahydromethanopterin + Glycine + H2O (R09099, EC 2.1.2.1). Catalysed by glycine hydroxymethyltransferase: glyA.
  2-Phospho-D-glycerate <=> 3-Phospho-D-glycerate (R01518, EC 5.4.2.11). Catalysed by 2,3-bisphosphoglycerate-dependent phosphoglycerate mutase: gpmA (SPG_1565).
